A KEGG organism pathway
Organism: Acinetobacter baumannii AB030 (Prokaryotes > Bacteria > other Gammaproteobacteria > Acinetobacter) (part 2 of 7)
The steps and any description are KEGG's general ones. This genome's genes are matched to them by orthology.

[Reaction sequence 7]
4) 5-(5-Phospho-D-ribosylaminoformimino)-1-(5-phosphoribosyl)-imidazole-4-carboxamide <=> N-(5'-Phospho-D-1'-ribulosylformimino)-5-amino-1-(5''-phospho-D-ribosyl)-4-imidazolecarboxamide (R04640, EC 5.3.1.16). Catalysed by phosphoribosylformimino-5-aminoimidazole carboxamide ribotide isomerase: IX87_13065.
5) N-(5'-Phospho-D-1'-ribulosylformimino)-5-amino-1-(5''-phospho-D-ribosyl)-4-imidazolecarboxamide <=> D-erythro-1-(Imidazol-4-yl)glycerol 3-phosphate. N-(5'-Phospho-D-1'-ribulosylformimino)-5-amino-1-(5''-phospho-D-ribosyl)-4-imidazolecarboxamide + L-Glutamine <=> D-erythro-1-(Imidazol-4-yl)glycerol 3-phosphate + 1-(5'-Phosphoribosyl)-5-amino-4-imidazolecarboxamide + L-Glutamate (R04558, EC 4.3.2.10). Catalysed by imidazole glycerol-phosphate synthase subunit HisF: IX87_13100; imidazole glycerol-phosphate synthase subunit HisH: IX87_13050.
6) D-erythro-1-(Imidazol-4-yl)glycerol 3-phosphate <=> 3-(Imidazol-4-yl)-2-oxopropyl phosphate. D-erythro-1-(Imidazol-4-yl)glycerol 3-phosphate <=> 3-(Imidazol-4-yl)-2-oxopropyl phosphate + H2O (R03457, EC 4.2.1.19). Catalysed by imidazoleglycerol-phosphate dehydratase: IX87_13045.
7) 3-(Imidazol-4-yl)-2-oxopropyl phosphate <=> L-Histidinol phosphate. L-Histidinol phosphate + 2-Oxoglutarate <=> 3-(Imidazol-4-yl)-2-oxopropyl phosphate + L-Glutamate (R03243, EC 2.6.1.9). Catalysed by histidinol-phosphate aminotransferase: IX87_17675.
8) L-Histidinol phosphate <=> L-Histidinol. L-Histidinol phosphate + H2O <=> L-Histidinol + Orthophosphate (R03013, EC 3.1.3.15). Catalysed by histidinol-phosphatase: IX87_19975; histidinol-phosphatase: IX87_16620.
9) L-Histidinol <=> L-Histidinal. L-Histidinol + NAD+ <=> L-Histidinal + NADH + H+ (R03012, EC 1.1.1.23). Catalysed by histidinol dehydrogenase: IX87_17670.
10) L-Histidinal <=> L-Histidine. L-Histidinal + H2O + NAD+ <=> L-Histidine + NADH + H+ (R01163, EC 1.1.1.23). Catalysed by histidinol dehydrogenase: IX87_17670.

[Reaction sequence 8]
1) L-Aspartate <=> 4-Phospho-L-aspartate. ATP + L-Aspartate <=> ADP + 4-Phospho-L-aspartate (R00480, EC 2.7.2.4). Catalysed by aspartate kinase: IX87_05125.
2) 4-Phospho-L-aspartate <=> L-Aspartate 4-semialdehyde. L-Aspartate 4-semialdehyde + Orthophosphate + NADP+ <=> 4-Phospho-L-aspartate + NADPH + H+ (R02291, EC 1.2.1.11). Catalysed by aspartate-semialdehyde dehydrogenase: IX87_16705.
3) L-Aspartate 4-semialdehyde <=> (2S,4S)-4-Hydroxy-2,3,4,5-tetrahydrodipicolinate. L-Aspartate 4-semialdehyde + Pyruvate <=> (2S,4S)-4-Hydroxy-2,3,4,5-tetrahydrodipicolinate + H2O (R10147, EC 4.3.3.7). Catalysed by 4-hydroxy-tetrahydrodipicolinate synthase: IX87_00995, IX87_14145, IX87_15615.
4) (2S,4S)-4-Hydroxy-2,3,4,5-tetrahydrodipicolinate <=> 2,3,4,5-Tetrahydrodipicolinate. 2,3,4,5-Tetrahydrodipicolinate + NAD+ + H2O <=> (2S,4S)-4-Hydroxy-2,3,4,5-tetrahydrodipicolinate + NADH + H+ (R04198, EC 1.17.1.8). Catalysed by 4-hydroxy-tetrahydrodipicolinate reductase: IX87_14255. Alternatively: 2,3,4,5-Tetrahydrodipicolinate + NADP+ + H2O <=> (2S,4S)-4-Hydroxy-2,3,4,5-tetrahydrodipicolinate + NADPH + H+ (R04199, EC 1.17.1.8). Catalysed by 4-hydroxy-tetrahydrodipicolinate reductase: IX87_14255.
5) 2,3,4,5-Tetrahydrodipicolinate <=> N-Succinyl-2-L-amino-6-oxoheptanedioate. Succinyl-CoA + 2,3,4,5-Tetrahydrodipicolinate + H2O <=> CoA + N-Succinyl-2-L-amino-6-oxoheptanedioate (R04365, EC 2.3.1.117). Catalysed by 2,3,4,5-tetrahydropyridine-2,6-dicarboxylate N-succinyltransferase: dapD (IX87_09360).
6) N-Succinyl-2-L-amino-6-oxoheptanedioate <=> N-Succinyl-LL-2,6-diaminoheptanedioate. N-Succinyl-LL-2,6-diaminoheptanedioate + 2-Oxoglutarate <=> N-Succinyl-2-L-amino-6-oxoheptanedioate + L-Glutamate (R04475, EC 2.6.1.17). Catalysed by acetylornithine/N-succinyldiaminopimelate aminotransferase: IX87_21165; N-succinyldiaminopimelate aminotransferase: IX87_02865.
7) N-Succinyl-LL-2,6-diaminoheptanedioate <=> LL-2,6-Diaminoheptanedioate. N-Succinyl-LL-2,6-diaminoheptanedioate + H2O <=> Succinate + LL-2,6-Diaminoheptanedioate (R02734, EC 3.5.1.18). Catalysed by succinyl-diaminopimelate desuccinylase: IX87_10925.
8) LL-2,6-Diaminoheptanedioate <=> meso-2,6-Diaminoheptanedioate (R02735, EC 5.1.1.7). Catalysed by diaminopimelate epimerase: dapF (IX87_09660).
9) meso-2,6-Diaminoheptanedioate <=> L-Lysine. meso-2,6-Diaminoheptanedioate <=> L-Lysine + CO2 (R00451, EC 4.1.1.20). Catalysed by diaminopimelate decarboxylase: IX87_09665.

[Reaction sequence 9]
1) L-Glutamate <=> L-Glutamyl-tRNA(Glu). tRNA(Glu) + L-Glutamate + ATP <=> L-Glutamyl-tRNA(Glu) + Diphosphate + AMP (R05578, EC 6.1.1.17). Catalysed by glutamyl-tRNA synthetase: IX87_12870.
2) L-Glutamyl-tRNA(Glu) <=> (S)-4-Amino-5-oxopentanoate. L-Glutamyl-tRNA(Glu) + NADPH + H+ <=> (S)-4-Amino-5-oxopentanoate + tRNA(Glu) + NADP+ (R04109, EC 1.2.1.70). Catalysed by glutamyl-tRNA reductase: IX87_18515.
3) (S)-4-Amino-5-oxopentanoate <=> 5-Aminolevulinate. 5-Aminolevulinate <=> (S)-4-Amino-5-oxopentanoate (R02272, EC 5.4.3.8). Catalysed by glutamate-1-semialdehyde 2,1-aminomutase: IX87_08985.
4) 5-Aminolevulinate <=> Porphobilinogen. 2 5-Aminolevulinate <=> Porphobilinogen + 2 H2O (R00036, EC 4.2.1.24). Catalysed by porphobilinogen synthase: IX87_01620.
5) Porphobilinogen <=> Hydroxymethylbilane. 4 Porphobilinogen + H2O <=> Hydroxymethylbilane + 4 Ammonia (R00084, EC 2.5.1.61). Catalysed by hydroxymethylbilane synthase: IX87_15860.
6) Hydroxymethylbilane <=> Uroporphyrinogen III. Hydroxymethylbilane <=> Uroporphyrinogen III + H2O (R03165, EC 4.2.1.75). Catalysed by uroporphyrinogen-III synthase: IX87_15865.
7) Uroporphyrinogen III <=> Coproporphyrinogen III. Uroporphyrinogen III <=> Coproporphyrinogen III + 4 CO2 (R03197, EC 4.1.1.37). Catalysed by uroporphyrinogen decarboxylase: IX87_08605.
8) Coproporphyrinogen III <=> Protoporphyrinogen IX. Coproporphyrinogen III + Oxygen <=> Protoporphyrinogen IX + 2 CO2 + 2 H2O (R03220, EC 1.3.3.3). Catalysed by coproporphyrinogen III oxidase: IX87_12280.
9) Protoporphyrinogen IX <=> Protoporphyrin. Protoporphyrinogen IX + 3 Acceptor <=> Protoporphyrin + 3 Reduced acceptor (R12605, EC 1.3.99.-). Catalysed by protoporphyrinogen IX oxidase: IX87_01855.
10) Protoporphyrin <=> Heme. Protoporphyrin + Fe2+ <=> Heme + 2 H+ (R00310, EC 4.98.1.1). Catalysed by protoporphyrin/coproporphyrin ferrochelatase: IX87_16460.

[Reaction sequence 10]
1) Malonyl-[acyl-carrier protein] <=> Malonyl-[acp] methyl ester. S-Adenosyl-L-methionine + Malonyl-[acyl-carrier protein] <=> S-Adenosyl-L-homocysteine + Malonyl-[acp] methyl ester (R09543, EC 2.1.1.197). Catalysed by malonyl-CoA O-methyltransferase: IX87_18370.
2) Malonyl-[acp] methyl ester <=> 3-Ketoglutaryl-[acp] methyl ester. Malonyl-[acp] methyl ester + Malonyl-[acyl-carrier protein] <=> 3-Ketoglutaryl-[acp] methyl ester + CO2 + Acyl-carrier protein (R10115, EC 2.3.1.41). Catalysed by 3-oxoacyl-[acyl-carrier-protein] synthase I: IX87_01850, IX87_15020.
3) 3-Ketoglutaryl-[acp] methyl ester <=> 3-Hydroxyglutaryl-[acp] methyl ester. 3-Ketoglutaryl-[acp] methyl ester + NADPH + H+ <=> 3-Hydroxyglutaryl-[acp] methyl ester + NADP+ (R10116, EC 1.1.1.100). Catalysed by 3-oxoacyl-[acyl-carrier protein] reductase: IX87_03190, fabG, IX87_18420, IX87_20755.
4) 3-Hydroxyglutaryl-[acp] methyl ester <=> Enoylglutaryl-[acp] methyl ester. 3-Hydroxyglutaryl-[acp] methyl ester <=> Enoylglutaryl-[acp] methyl ester + H2O (R10117, EC 4.2.1.59). Catalysed by 3-hydroxyacyl-[acyl-carrier-protein] dehydratase: IX87_21625.
5) Enoylglutaryl-[acp] methyl ester <=> Glutaryl-[acp] methyl ester. Enoylglutaryl-[acp] methyl ester + NADPH + H+ <=> Glutaryl-[acp] methyl ester + NADP+ (R10118, EC 1.3.1.10). Catalysed by enoyl-[acyl-carrier protein] reductase I: IX87_17170.
6) Glutaryl-[acp] methyl ester <=> 3-Ketopimeloyl-[acp] methyl ester. Glutaryl-[acp] methyl ester + Malonyl-[acyl-carrier protein] <=> 3-Ketopimeloyl-[acp] methyl ester + CO2 + Acyl-carrier protein (R10119, EC 2.3.1.41). Catalysed by 3-oxoacyl-[acyl-carrier-protein] synthase I: IX87_01850, IX87_15020.
7) 3-Ketopimeloyl-[acp] methyl ester <=> 3-Hydroxypimeloyl-[acp] methyl ester. 3-Ketopimeloyl-[acp] methyl ester + NADPH + H+ <=> 3-Hydroxypimeloyl-[acp] methyl ester + NADP+ (R10120, EC 1.1.1.100). Catalysed by 3-oxoacyl-[acyl-carrier protein] reductase: IX87_03190, fabG, IX87_18420, IX87_20755.
8) 3-Hydroxypimeloyl-[acp] methyl ester <=> Enoylpimeloyl-[acp] methyl ester. 3-Hydroxypimeloyl-[acp] methyl ester <=> Enoylpimeloyl-[acp] methyl ester + H2O (R10121, EC 4.2.1.59). Catalysed by 3-hydroxyacyl-[acyl-carrier-protein] dehydratase: IX87_21625.
9) Enoylpimeloyl-[acp] methyl ester <=> Pimeloyl-[acyl-carrier protein] methyl ester. Enoylpimeloyl-[acp] methyl ester + NADPH + H+ <=> Pimeloyl-[acyl-carrier protein] methyl ester + NADP+ (R10122, EC 1.3.1.10). Catalysed by enoyl-[acyl-carrier protein] reductase I: IX87_17170.
10) Pimeloyl-[acyl-carrier protein] methyl ester <=> Pimeloyl-[acyl-carrier protein]. Pimeloyl-[acyl-carrier protein] methyl ester + H2O <=> Pimeloyl-[acyl-carrier protein] + Methanol (R09725, EC 3.1.1.85). Catalysed by pimeloyl-[acyl-carrier protein] methyl ester esterase: IX87_18355.

[Reaction sequence 11]
1) Oxaloacetate <=> Phosphoenolpyruvate. GTP + Oxaloacetate <=> GDP + Phosphoenolpyruvate + CO2 (R00431, EC 4.1.1.32). Catalysed by phosphoenolpyruvate carboxykinase (GTP): IX87_09885. Alternatively: ITP + Oxaloacetate <=> IDP + Phosphoenolpyruvate + CO2 (R00726, EC 4.1.1.32). Catalysed by phosphoenolpyruvate carboxykinase (GTP): IX87_09885.
2) Phosphoenolpyruvate <=> 2-Phospho-D-glycerate. 2-Phospho-D-glycerate <=> Phosphoenolpyruvate + H2O (R00658, EC 4.2.1.11). Catalysed by enolase 1/2/3: eno (IX87_20940).
3) 2-Phospho-D-glycerate <=> 3-Phospho-D-glycerate (R01518, EC 5.4.2.12). Catalysed by 2,3-bisphosphoglycerate-independent phosphoglycerate mutase: IX87_15700.
4) 3-Phospho-D-glycerate <=> 3-Phospho-D-glyceroyl phosphate. ATP + 3-Phospho-D-glycerate <=> ADP + 3-Phospho-D-glyceroyl phosphate (R01512, EC 2.7.2.3). Catalysed by phosphoglycerate kinase: IX87_02405.
5) 3-Phospho-D-glyceroyl phosphate <=> D-Glyceraldehyde 3-phosphate. D-Glyceraldehyde 3-phosphate + Orthophosphate + NAD+ <=> 3-Phospho-D-glyceroyl phosphate + NADH + H+ (R01061, EC 1.2.1.12). Catalysed by glyceraldehyde 3-phosphate dehydrogenase (phosphorylating): IX87_04760, IX87_09170.
6) D-Glyceraldehyde 3-phosphate <=> Glycerone phosphate (R01015, EC 5.3.1.1). Catalysed by triosephosphate isomerase (TIM): IX87_16210.
7) Glycerone phosphate + D-Glyceraldehyde 3-phosphate <=> D-Fructose 1,6-bisphosphate. D-Fructose 1,6-bisphosphate <=> Glycerone phosphate + D-Glyceraldehyde 3-phosphate (R01068, EC 4.1.2.13). Catalysed by fructose-bisphosphate aldolase, class II: IX87_02395.
8) D-Fructose 1,6-bisphosphate <=> D-Fructose 6-phosphate. D-Fructose 1,6-bisphosphate + H2O <=> D-Fructose 6-phosphate + Orthophosphate (R00762, EC 3.1.3.11). Catalysed by fructose-1,6-bisphosphatase I: IX87_09480.

[Reaction sequence 12]
1) Oxaloacetate + Propanoyl-CoA <=> 2-Methylcitrate. 2-Methylcitrate + CoA <=> Propanoyl-CoA + Oxaloacetate + H2O (R00931, EC 2.3.3.5). Catalysed by 2-methylcitrate synthase: IX87_14985.
2) 2-Methylcitrate <=> 2-Methyl-trans-aconitate. 2-Methylcitrate <=> 2-Methyl-trans-aconitate + H2O (R11263, EC 4.2.1.117). Catalysed by 2-methylcitrate dehydratase (2-methyl-trans-aconitate forming): IX87_14990.
3) 2-Methyl-trans-aconitate <=> (Z)-But-2-ene-1,2,3-tricarboxylate (R11264, EC 5.3.3.-). Catalysed by 2-methylaconitate isomerase: IX87_10390.
4) (Z)-But-2-ene-1,2,3-tricarboxylate <=> (2S,3R)-3-Hydroxybutane-1,2,3-tricarboxylate. (2S,3R)-3-Hydroxybutane-1,2,3-tricarboxylate <=> (Z)-But-2-ene-1,2,3-tricarboxylate + H2O (R04425, EC 4.2.1.99). Catalysed by aconitate hydratase 2 / 2-methylisocitrate dehydratase: IX87_06625; aconitate hydratase A / 2-methylisocitrate dehydratase: IX87_17285.
5) (2S,3R)-3-Hydroxybutane-1,2,3-tricarboxylate <=> Succinate. (2S,3R)-3-Hydroxybutane-1,2,3-tricarboxylate <=> Pyruvate + Succinate (R00409, EC 4.1.3.30). Catalysed by isocitrate/methylisocitrate lyase: IX87_00470; methylisocitrate lyase: prpB (IX87_14980).
6) Succinate <=> Fumarate. Reaction R02164 (IX87_10110, sdhB, IX87_10120, IX87_10115), as in step 8 of reaction sequence 3.
7) Fumarate <=> (S)-Malate. Reaction R01082 (IX87_17005, IX87_21745), as in step 9 of reaction sequence 3.
8) (S)-Malate <=> Oxaloacetate. Reaction R00342 (IX87_11825), as in step 10 of reaction sequence 3. Alternatively: Reaction R00361 (IX87_00905), as in step 10 of reaction sequence 3.

[Reaction sequence 13]
1) ADP <=> dADP. dADP + Thioredoxin disulfide + H2O <=> Thioredoxin + ADP (R02017, EC 1.17.4.1). Catalysed by ribonucleoside-diphosphate reductase alpha chain: IX87_18015; ribonucleoside-diphosphate reductase beta chain: IX87_18005.
2) dADP <=> dATP. ATP + dADP <=> ADP + dATP (R01137, EC 2.7.4.6). Catalysed by nucleoside-diphosphate kinase: IX87_17090.
3) New starting compound: GDP <=> dGDP. dGDP + Thioredoxin disulfide + H2O <=> GDP + Thioredoxin (R02019, EC 1.17.4.1). Catalysed by ribonucleoside-diphosphate reductase alpha chain: IX87_18015; ribonucleoside-diphosphate reductase beta chain: IX87_18005.
4) dGDP <=> dGTP. ATP + dGDP <=> ADP + dGTP (R01857, EC 2.7.4.6). Catalysed by nucleoside-diphosphate kinase: IX87_17090.
5) New starting compound: CDP <=> dCDP. dCDP + Thioredoxin disulfide + H2O <=> Thioredoxin + CDP (R02024, EC 1.17.4.1). Catalysed by ribonucleoside-diphosphate reductase alpha chain: IX87_18015; ribonucleoside-diphosphate reductase beta chain: IX87_18005.
6) dCDP <=> dCTP. ATP + dCDP <=> ADP + dCTP (R02326, EC 2.7.4.6). Catalysed by nucleoside-diphosphate kinase: IX87_17090.
7) New starting compound: UDP <=> dUDP. dUDP + Thioredoxin disulfide + H2O <=> Thioredoxin + UDP (R02018, EC 1.17.4.1). Catalysed by ribonucleoside-diphosphate reductase alpha chain: IX87_18015; ribonucleoside-diphosphate reductase beta chain: IX87_18005.
8) dUDP <=> dUTP. ATP + dUDP <=> ADP + dUTP (R02331, EC 2.7.4.6). Catalysed by nucleoside-diphosphate kinase: IX87_17090.

[Reaction sequence 14]
1) Benzoate <=> (1R,6S)-1,6-Dihydroxycyclohexa-2,4-diene-1-carboxylate. Benzoate + NADH + H+ + Oxygen <=> (1R,6S)-1,6-Dihydroxycyclohexa-2,4-diene-1-carboxylate + NAD+ (R05621, EC 1.14.12.10). Catalysed by benzoate/toluate 1,2-dioxygenase subunit alpha: IX87_04575; benzoate/toluate 1,2-dioxygenase subunit beta: IX87_04580; benzoate/toluate 1,2-dioxygenase reductase component: IX87_04585.
2) (1R,6S)-1,6-Dihydroxycyclohexa-2,4-diene-1-carboxylate <=> Catechol. (1R,6S)-1,6-Dihydroxycyclohexa-2,4-diene-1-carboxylate + NAD+ <=> Catechol + NADH + CO2 + H+ (R00813, EC 1.3.1.25). Catalysed by dihydroxycyclohexadiene carboxylate dehydrogenase: IX87_04590.
3) New starting compound: Toluate <=> cis-1,2-Dihydroxy-4-methylcyclohexa-3,5-diene-1-carboxylate. Toluate + Oxygen + NADH + H+ <=> cis-1,2-Dihydroxy-4-methylcyclohexa-3,5-diene-1-carboxylate + NAD+ (R05290, EC 1.14.12.-). Catalysed by benzoate/toluate 1,2-dioxygenase subunit alpha: IX87_04575; benzoate/toluate 1,2-dioxygenase subunit beta: IX87_04580; benzoate/toluate 1,2-dioxygenase reductase component: IX87_04585.
4) cis-1,2-Dihydroxy-4-methylcyclohexa-3,5-diene-1-carboxylate <=> 4-Methylcatechol. cis-1,2-Dihydroxy-4-methylcyclohexa-3,5-diene-1-carboxylate + NAD+ <=> 4-Methylcatechol + CO2 + NADH + H+ (R05292, EC 1.3.1.67). Catalysed by dihydroxycyclohexadiene carboxylate dehydrogenase: IX87_04590.
5) New starting compound: o-Toluate <=> 1,2-Dihydroxy-6-methylcyclohexa-3,5-dienecarboxylate. o-Toluate + Oxygen + NADH + H+ <=> 1,2-Dihydroxy-6-methylcyclohexa-3,5-dienecarboxylate + NAD+ (R05428, EC 1.14.12.-). Catalysed by benzoate/toluate 1,2-dioxygenase subunit alpha: IX87_04575; benzoate/toluate 1,2-dioxygenase subunit beta: IX87_04580; benzoate/toluate 1,2-dioxygenase reductase component: IX87_04585.
6) 1,2-Dihydroxy-6-methylcyclohexa-3,5-dienecarboxylate <=> 2,3-Dihydroxytoluene. 1,2-Dihydroxy-6-methylcyclohexa-3,5-dienecarboxylate + NAD+ <=> 2,3-Dihydroxytoluene + NADH + CO2 + H+ (R05314, EC 1.3.1.68). Catalysed by dihydroxycyclohexadiene carboxylate dehydrogenase: IX87_04590.
7) New starting compound: m-Methylbenzoate <=> 1,6-Dihydroxy-5-methylcyclohexa-2,4-dienecarboxylate. m-Methylbenzoate + NADH + Oxygen + H+ <=> 1,6-Dihydroxy-5-methylcyclohexa-2,4-dienecarboxylate + NAD+ (R05665, EC 1.14.12.-). Catalysed by benzoate/toluate 1,2-dioxygenase subunit alpha: IX87_04575; benzoate/toluate 1,2-dioxygenase subunit beta: IX87_04580; benzoate/toluate 1,2-dioxygenase reductase component: IX87_04585.
8) 1,6-Dihydroxy-5-methylcyclohexa-2,4-dienecarboxylate <=> 2,3-Dihydroxytoluene. 1,6-Dihydroxy-5-methylcyclohexa-2,4-dienecarboxylate + NAD+ <=> 2,3-Dihydroxytoluene + CO2 + NADH + H+ (R05309, EC 1.3.1.-). Catalysed by dihydroxycyclohexadiene carboxylate dehydrogenase: IX87_04590.

[Reaction sequence 15]
1) L-Glutamyl-tRNA(Glu) <=> (S)-4-Amino-5-oxopentanoate. Reaction R04109 (IX87_18515), as in step 2 of reaction sequence 9.
2) (S)-4-Amino-5-oxopentanoate <=> 5-Aminolevulinate. Reaction R02272 (IX87_08985), as in step 3 of reaction sequence 9.
3) 5-Aminolevulinate <=> Porphobilinogen. Reaction R00036 (IX87_01620), as in step 4 of reaction sequence 9.
4) Porphobilinogen <=> Hydroxymethylbilane. Reaction R00084 (IX87_15860), as in step 5 of reaction sequence 9.
5) Hydroxymethylbilane <=> Uroporphyrinogen III. Reaction R03165 (IX87_15865), as in step 6 of reaction sequence 9.
6) Uroporphyrinogen III <=> Precorrin 2. 2 S-Adenosyl-L-methionine + Uroporphyrinogen III <=> 2 S-Adenosyl-L-homocysteine + Precorrin 2 (R03194, EC 2.1.1.107). Catalysed by uroporphyrin-III C-methyltransferase / precorrin-2 dehydrogenase / sirohydrochlorin ferrochelatase: IX87_10200.
7) Precorrin 2 <=> Sirohydrochlorin. Precorrin 2 + NAD+ <=> Sirohydrochlorin + NADH + H+ (R03947, EC 1.3.1.76). Catalysed by uroporphyrin-III C-methyltransferase / precorrin-2 dehydrogenase / sirohydrochlorin ferrochelatase: IX87_10200.
8) Sirohydrochlorin <=> Siroheme. Siroheme + 2 H+ <=> Fe2+ + Sirohydrochlorin (R02864, EC 4.99.1.4). Catalysed by uroporphyrin-III C-methyltransferase / precorrin-2 dehydrogenase / sirohydrochlorin ferrochelatase: IX87_10200.

[Reaction sequence 16]
1) GTP <=> Formamidopyrimidine nucleoside triphosphate. Reaction R00428 (IX87_08570), as in step 1 of reaction sequence 4.
2) Formamidopyrimidine nucleoside triphosphate <=> 2,5-Diaminopyrimidine nucleoside triphosphate. Reaction R05046 (IX87_08570), as in step 2 of reaction sequence 4.
3) 2,5-Diaminopyrimidine nucleoside triphosphate <=> 2,5-Diamino-6-(5'-triphosphoryl-3',4'-trihydroxy-2'-oxopentyl)-amino-4-oxopyrimidine. Reaction R05048 (IX87_08570), as in step 3 of reaction sequence 4.
4) 2,5-Diamino-6-(5'-triphosphoryl-3',4'-trihydroxy-2'-oxopentyl)-amino-4-oxopyrimidine <=> 7,8-Dihydroneopterin 3'-triphosphate. Reaction R04639 (IX87_08570), as in step 4 of reaction sequence 4.
5) 7,8-Dihydroneopterin 3'-triphosphate <=> 6-Carboxy-5,6,7,8-tetrahydropterin. 7,8-Dihydroneopterin 3'-triphosphate + H2O <=> 6-Carboxy-5,6,7,8-tetrahydropterin + Acetaldehyde + Triphosphate (R09959, EC 4.1.2.50). Catalysed by 6-pyruvoyltetrahydropterin/6-carboxytetrahydropterin synthase: IX87_02290.
6) 6-Carboxy-5,6,7,8-tetrahydropterin <=> 7-Carboxy-7-carbaguanine. 6-Carboxy-5,6,7,8-tetrahydropterin <=> 7-Carboxy-7-carbaguanine + Ammonia (R10002, EC 4.3.99.3). Catalysed by 7-carboxy-7-deazaguanine synthase: IX87_09365.
7) 7-Carboxy-7-carbaguanine <=> 7-Cyano-7-carbaguanine. 2 ATP + Ammonia + 7-Carboxy-7-carbaguanine <=> 2 AMP + 2 Diphosphate + 7-Cyano-7-carbaguanine (R09978, EC 6.3.4.20). Catalysed by 7-cyano-7-deazaguanine synthase: IX87_09370.
8) 7-Cyano-7-carbaguanine <=> 7-Aminomethyl-7-carbaguanine. 7-Aminomethyl-7-carbaguanine + 2 NADP+ <=> 7-Cyano-7-carbaguanine + 2 NADPH + 2 H+ (R07605, EC 1.7.1.13). Catalysed by 7-cyano-7-deazaguanine reductase: IX87_07935.

[Reaction sequence 17]
1) Phosphoenolpyruvate + D-Erythrose 4-phosphate <=> 2-Dehydro-3-deoxy-D-arabino-heptonate 7-phosphate. Phosphoenolpyruvate + D-Erythrose 4-phosphate + H2O <=> 2-Dehydro-3-deoxy-D-arabino-heptonate 7-phosphate + Orthophosphate (R01826, EC 2.5.1.54). Catalysed by 3-deoxy-7-phosphoheptulonate synthase: IX87_19155, IX87_20995.
2) 2-Dehydro-3-deoxy-D-arabino-heptonate 7-phosphate <=> 3-Dehydroquinate. 2-Dehydro-3-deoxy-D-arabino-heptonate 7-phosphate <=> 3-Dehydroquinate + Orthophosphate (R03083, EC 4.2.3.4). Catalysed by 3-dehydroquinate synthase: IX87_12780.
3) 3-Dehydroquinate <=> 3-Dehydroshikimate. 3-Dehydroquinate <=> 3-Dehydroshikimate + H2O (R03084, EC 4.2.1.10). Catalysed by 3-dehydroquinate dehydratase I: IX87_20875; 3-dehydroquinate dehydratase II: IX87_21895.
4) 3-Dehydroshikimate <=> Shikimate. Shikimate + NADP+ <=> 3-Dehydroshikimate + NADPH + H+ (R02413, EC 1.1.1.25). Catalysed by shikimate dehydrogenase: IX87_12285.
5) Shikimate <=> Shikimate 3-phosphate. ATP + Shikimate <=> ADP + Shikimate 3-phosphate (R02412, EC 2.7.1.71). Catalysed by shikimate kinase: aroK (IX87_12785).
6) Shikimate 3-phosphate <=> 5-O-(1-Carboxyvinyl)-3-phosphoshikimate. Phosphoenolpyruvate + Shikimate 3-phosphate <=> Orthophosphate + 5-O-(1-Carboxyvinyl)-3-phosphoshikimate (R03460, EC 2.5.1.19). Catalysed by cyclohexadieny/prephenate dehydrogenase / 3-phosphoshikimate 1-carboxyvinyltransferase: IX87_07480.
7) 5-O-(1-Carboxyvinyl)-3-phosphoshikimate <=> Chorismate. 5-O-(1-Carboxyvinyl)-3-phosphoshikimate <=> Chorismate + Orthophosphate (R01714, EC 4.2.3.5). Catalysed by chorismate synthase: IX87_19365.

[Reaction sequence 18]
1) D-Fructose 6-phosphate <=> D-Glucosamine 6-phosphate. L-Glutamine + D-Fructose 6-phosphate <=> L-Glutamate + D-Glucosamine 6-phosphate (R00768, EC 2.6.1.16). Catalysed by glutamine---fructose-6-phosphate transaminase (isomerizing): IX87_14025.
2) D-Glucosamine 6-phosphate <=> alpha-D-Glucosamine 1-phosphate. alpha-D-Glucosamine 1-phosphate <=> D-Glucosamine 6-phosphate (R02060, EC 5.4.2.10). Catalysed by phosphoglucosamine mutase: IX87_13170, glmM (IX87_13615).
3) alpha-D-Glucosamine 1-phosphate <=> N-Acetyl-alpha-D-glucosamine 1-phosphate. Acetyl-CoA + alpha-D-Glucosamine 1-phosphate <=> CoA + N-Acetyl-alpha-D-glucosamine 1-phosphate (R05332, EC 2.3.1.157). Catalysed by bifunctional UDP-N-acetylglucosamine pyrophosphorylase / glucosamine-1-phosphate N-acetyltransferase: glmU (IX87_14020).
4) N-Acetyl-alpha-D-glucosamine 1-phosphate <=> UDP-N-acetyl-alpha-D-glucosamine. UTP + N-Acetyl-alpha-D-glucosamine 1-phosphate <=> Diphosphate + UDP-N-acetyl-alpha-D-glucosamine (R00416, EC 2.7.7.23). Catalysed by bifunctional UDP-N-acetylglucosamine pyrophosphorylase / glucosamine-1-phosphate N-acetyltransferase: glmU.
5) UDP-N-acetyl-alpha-D-glucosamine <=> UDP-N-acetyl-3-(1-carboxyvinyl)-D-glucosamine. Phosphoenolpyruvate + UDP-N-acetyl-alpha-D-glucosamine <=> UDP-N-acetyl-3-(1-carboxyvinyl)-D-glucosamine + Orthophosphate (R00660, EC 2.5.1.7). Catalysed by UDP-N-acetylglucosamine 1-carboxyvinyltransferase: IX87_17660.
6) UDP-N-acetyl-3-(1-carboxyvinyl)-D-glucosamine <=> UDP-N-acetylmuramate. UDP-N-acetylmuramate + NAD+ <=> UDP-N-acetyl-3-(1-carboxyvinyl)-D-glucosamine + NADH + H+ (R03191, EC 1.3.1.98). Catalysed by UDP-N-acetylmuramate dehydrogenase: IX87_06200. Alternatively: UDP-N-acetylmuramate + NADP+ <=> UDP-N-acetyl-3-(1-carboxyvinyl)-D-glucosamine + NADPH + H+ (R03192, EC 1.3.1.98). Catalysed by UDP-N-acetylmuramate dehydrogenase: IX87_06200.

[Reaction sequence 19]
1) Chorismate <=> Anthranilate. Chorismate + Ammonia <=> Anthranilate + Pyruvate + H2O (R00985, EC 4.1.3.27). Catalysed by anthranilate synthase component I: IX87_15915; anthranilate synthase component II: IX87_08525. Alternatively: Chorismate + L-Glutamine <=> Anthranilate + Pyruvate + L-Glutamate (R00986, EC 4.1.3.27). Catalysed by anthranilate synthase component I: IX87_15915; anthranilate synthase component II: IX87_08525.
2) Anthranilate <=> N-(5-Phospho-D-ribosyl)anthranilate. N-(5-Phospho-D-ribosyl)anthranilate + Diphosphate <=> Anthranilate + 5-Phospho-alpha-D-ribose 1-diphosphate (R01073, EC 2.4.2.18). Catalysed by anthranilate phosphoribosyltransferase: trpD (IX87_08540).
3) N-(5-Phospho-D-ribosyl)anthranilate <=> 1-(2-Carboxyphenylamino)-1-deoxy-D-ribulose 5-phosphate (R03509, EC 5.3.1.24). Catalysed by phosphoribosylanthranilate isomerase: IX87_11265.
4) 1-(2-Carboxyphenylamino)-1-deoxy-D-ribulose 5-phosphate <=> Indoleglycerol phosphate. 1-(2-Carboxyphenylamino)-1-deoxy-D-ribulose 5-phosphate <=> Indoleglycerol phosphate + CO2 + H2O (R03508, EC 4.1.1.48). Catalysed by indole-3-glycerol phosphate synthase: IX87_08545.
5) Indoleglycerol phosphate <=> L-Tryptophan. L-Serine + Indoleglycerol phosphate <=> L-Tryptophan + D-Glyceraldehyde 3-phosphate + H2O (R02722, EC 4.2.1.20). Catalysed by tryptophan synthase alpha chain: IX87_11235; tryptophan synthase beta chain: IX87_11260, IX87_19355.

[Reaction sequence 20]
1) Acetyl-CoA + Oxaloacetate <=> Citrate. Reaction R00351 (gltA, IX87_14985), as in step 1 of reaction sequence 3.
2) Citrate <=> cis-Aconitate. Reaction R01325 (IX87_17285, IX87_06625), as in step 2 of reaction sequence 3.
3) cis-Aconitate <=> Isocitrate. Reaction R01900 (IX87_17285, IX87_06625), as in step 2 of reaction sequence 3.
4) Isocitrate <=> Glyoxylate. Isocitrate <=> Succinate + Glyoxylate (R00479, EC 4.1.3.1). Catalysed by isocitrate/methylisocitrate lyase: IX87_00470.
5) Acetyl-CoA + Glyoxylate <=> (S)-Malate. (S)-Malate + CoA <=> Acetyl-CoA + H2O + Glyoxylate (R00472, EC 2.3.3.9). Catalysed by malate synthase: IX87_18825.
6) (S)-Malate <=> Oxaloacetate. Reaction R00342 (IX87_11825), as in step 10 of reaction sequence 3.

[Reaction sequence 21]
1) L-Aspartate <=> 4-Phospho-L-aspartate. Reaction R00480 (IX87_05125), as in step 1 of reaction sequence 8.
2) 4-Phospho-L-aspartate <=> L-Aspartate 4-semialdehyde. Reaction R02291 (IX87_16705), as in step 2 of reaction sequence 8.
3) L-Aspartate 4-semialdehyde <=> L-Homoserine. L-Homoserine + NAD+ <=> L-Aspartate 4-semialdehyde + NADH + H+ (R01773, EC 1.1.1.3). Catalysed by homoserine dehydrogenase: IX87_15750, IX87_19445. Alternatively: L-Homoserine + NADP+ <=> L-Aspartate 4-semialdehyde + NADPH + H+ (R01775, EC 1.1.1.3). Catalysed by homoserine dehydrogenase: IX87_15750, IX87_19445.
4) L-Homoserine <=> O-Phospho-L-homoserine. ATP + L-Homoserine <=> ADP + O-Phospho-L-homoserine (R01771, EC 2.7.1.39). Catalysed by phosphoserine / homoserine phosphotransferase: IX87_10715; homoserine kinase type II: IX87_13095.
5) O-Phospho-L-homoserine <=> L-Threonine. O-Phospho-L-homoserine + H2O <=> L-Threonine + Orthophosphate (R01466, EC 4.2.3.1). Catalysed by threonine synthase: IX87_15745.

[Reaction sequence 22]
1) Xanthine <=> Urate. Xanthine + NAD+ + H2O <=> Urate + NADH + H+ (R02103, EC 1.17.1.4). Catalysed by xanthine dehydrogenase small subunit: IX87_08565; xanthine dehydrogenase large subunit: IX87_08560.
2) Urate <=> 5-Hydroxyisourate. Urate + NADH + H+ + Oxygen <=> 5-Hydroxyisourate + NAD+ + H2O (R09514, EC 1.14.13.113). Catalysed by FAD-dependent urate hydroxylase: IX87_13830.
3) 5-Hydroxyisourate <=> 5-Hydroxy-2-oxo-4-ureido-2,5-dihydro-1H-imidazole-5-carboxylate. 5-Hydroxyisourate + H2O <=> 5-Hydroxy-2-oxo-4-ureido-2,5-dihydro-1H-imidazole-5-carboxylate (R06601, EC 3.5.2.17). Catalysed by 5-hydroxyisourate hydrolase: IX87_13815.
4) 5-Hydroxy-2-oxo-4-ureido-2,5-dihydro-1H-imidazole-5-carboxylate <=> (S)-Allantoin. 5-Hydroxy-2-oxo-4-ureido-2,5-dihydro-1H-imidazole-5-carboxylate <=> (S)-Allantoin + CO2 (R06604, EC 4.1.1.97). Catalysed by 2-oxo-4-hydroxy-4-carboxy-5-ureidoimidazoline decarboxylase: IX87_13810.
5) (S)-Allantoin <=> Allantoate. (S)-Allantoin + H2O <=> Allantoate (R02425, EC 3.5.2.5). Catalysed by allantoinase: IX87_13805.
6) Allantoate <=> Urea. Allantoate + H2O <=> (S)-Ureidoglycolate + Urea (R02422, EC 3.5.3.4). Catalysed by allantoicase: IX87_13835.

[Reaction sequence 23]
1) UDP <=> dUDP. Reaction R02018 (IX87_18015, IX87_18005), as in step 7 of reaction sequence 13.
2) dUDP <=> dUTP. Reaction R02331 (IX87_17090), as in step 8 of reaction sequence 13.
3) dUTP <=> dUMP. dUTP + H2O <=> dUMP + Diphosphate (R02100, EC 3.6.1.23). Catalysed by dUTP diphosphatase: IX87_01725.
4) dUMP <=> dTMP. dUMP + 5,10-Methylenetetrahydrofolate <=> Dihydrofolate + dTMP (R02101, EC 2.1.1.45). Catalysed by thymidylate synthase: IX87_16890.
5) dTMP <=> dTDP. ATP + dTMP <=> ADP + dTDP (R02094, EC 2.7.4.9). Catalysed by dTMP kinase: IX87_09310.
6) dTDP <=> dTTP. ATP + dTDP <=> ADP + dTTP (R02093, EC 2.7.4.6). Catalysed by nucleoside-diphosphate kinase: IX87_17090.

[Reaction sequence 24 (genes listed for only part of it)]
1) AMP <=> IMP. Reaction R00181. No gene is listed for this step.
2) IMP <=> Inosine. IMP + H2O <=> Inosine + Orthophosphate (R01126, EC 3.1.3.5, 3.1.3.-). Catalysed by 5'-nucleotidase: IX87_19710; 5'/3'-nucleotidase: IX87_08825; GMP/IMP 5'-nucleotidase: IX87_21595.
3) From the substrate of step 1: AMP <=> Adenosine. AMP + H2O <=> Adenosine + Orthophosphate (R00183, EC 3.1.3.5). Catalysed by 5'-nucleotidase: IX87_19710; 5'/3'-nucleotidase: IX87_08825.
4) Adenosine <=> Inosine. Adenosine + H2O <=> Inosine + Ammonia (R01560, EC 3.5.4.4). Catalysed by adenosine deaminase: IX87_17825; purine-nucleoside/S-methyl-5'-thioadenosine phosphorylase / adenosine deaminase: IX87_18535.
5) Inosine <=> Hypoxanthine. Inosine + Orthophosphate <=> Hypoxanthine + alpha-D-Ribose 1-phosphate (R01863, EC 2.4.2.1). Catalysed by purine-nucleoside/S-methyl-5'-thioadenosine phosphorylase / adenosine deaminase: IX87_18535; purine/pyrimidine-nucleoside phosphorylase: IX87_16175.
6) Hypoxanthine <=> Xanthine. Hypoxanthine + NAD+ + H2O <=> Xanthine + NADH + H+ (R01768, EC 1.17.1.4). Catalysed by xanthine dehydrogenase small subunit: IX87_08565; xanthine dehydrogenase large subunit: IX87_08560.
7) Xanthine <=> Urate. Reaction R02103 (IX87_08565, IX87_08560), as in step 1 of reaction sequence 22.

[Reaction sequence 25]
1) L-Glutamate <=> N-Acetyl-L-glutamate. Acetyl-CoA + L-Glutamate <=> CoA + N-Acetyl-L-glutamate (R00259, EC 2.3.1.1). Catalysed by glutamate N-acetyltransferase / amino-acid N-acetyltransferase: argJ (IX87_17795); amino-acid N-acetyltransferase: IX87_14735.
2) N-Acetyl-L-glutamate <=> N-Acetyl-L-glutamate 5-phosphate. ATP + N-Acetyl-L-glutamate <=> ADP + N-Acetyl-L-glutamate 5-phosphate (R02649, EC 2.7.2.8). Catalysed by acetylglutamate kinase: IX87_01715.
3) N-Acetyl-L-glutamate 5-phosphate <=> N-Acetyl-L-glutamate 5-semialdehyde. N-Acetyl-L-glutamate 5-semialdehyde + Orthophosphate + NADP+ <=> N-Acetyl-L-glutamate 5-phosphate + NADPH + H+ (R03443, EC 1.2.1.38). Catalysed by N-acetyl-gamma-glutamyl-phosphate reductase: IX87_21020.
4) N-Acetyl-L-glutamate 5-semialdehyde <=> N-Acetylornithine. N-Acetylornithine + 2-Oxoglutarate <=> N-Acetyl-L-glutamate 5-semialdehyde + L-Glutamate (R02283, EC 2.6.1.11). Catalysed by acetylornithine/N-succinyldiaminopimelate aminotransferase: IX87_21165.
5) N-Acetylornithine <=> L-Ornithine. N-Acetylornithine + L-Glutamate <=> L-Ornithine + N-Acetyl-L-glutamate (R02282, EC 2.3.1.35). Catalysed by glutamate N-acetyltransferase / amino-acid N-acetyltransferase: argJ.

[Reaction sequence 26]
1) IMP <=> Xanthosine 5'-phosphate. IMP + NAD+ + H2O <=> Xanthosine 5'-phosphate + NADH + H+ (R01130, EC 1.1.1.205). Catalysed by IMP dehydrogenase: IX87_13620.
2) Xanthosine 5'-phosphate <=> GMP. ATP + Xanthosine 5'-phosphate + Ammonia <=> AMP + Diphosphate + GMP (R01230, EC 6.3.5.2). Catalysed by GMP synthase (glutamine-hydrolysing): IX87_06510, guaA (IX87_15245). Alternatively: ATP + Xanthosine 5'-phosphate + L-Glutamine + H2O <=> AMP + Diphosphate + GMP + L-Glutamate (R01231, EC 6.3.5.2). Catalysed by GMP synthase (glutamine-hydrolysing): IX87_06510, guaA.
3) GMP <=> GDP. ATP + GMP <=> ADP + GDP (R00332, EC 2.7.4.8). Catalysed by guanylate kinase: IX87_12640.
4) GDP <=> GTP. ATP + GDP <=> ADP + GTP (R00330, EC 2.7.4.6). Catalysed by nucleoside-diphosphate kinase: IX87_17090.

[Reaction sequence 27]
1) UMP <=> UDP. ATP + UMP <=> ADP + UDP (R00158, EC 2.7.4.22). Catalysed by uridylate kinase: IX87_21670.
2) UDP <=> UTP. ATP + UDP <=> ADP + UTP (R00156, EC 2.7.4.6). Catalysed by nucleoside-diphosphate kinase: IX87_17090.
3) UTP <=> CTP. ATP + UTP + Ammonia <=> ADP + Orthophosphate + CTP (R00571, EC 6.3.4.2). Catalysed by CTP synthase: pyrG (IX87_20950). Alternatively: ATP + UTP + L-Glutamine + H2O <=> ADP + Orthophosphate + CTP + L-Glutamate (R00573, EC 6.3.4.2). Catalysed by CTP synthase: pyrG.
4) CTP <=> CDP. ATP + CDP <=> ADP + CTP (R00570, EC 2.7.4.6). Catalysed by nucleoside-diphosphate kinase: IX87_17090.

The pathway described above: Metabolic pathways - Acinetobacter baumannii AB030
KEGG pathway abau01100
